One subsystem of Path2Models BMID000000142421, a genome-scale metabolic model of Enterobacter aerogenes EA1509E: 4 reactions and 3 genes.
The model assigns no subsystems; reactions are grouped by the KEGG pathway of their KEGG reaction, so a group may be only a fragment of its pathway. Arrows are two-way because the pipeline did not curate directions.

- 2-oxoglutarate + L-phenylalanine ⇌ keto-phenylpyruvate + L-glutamate in the intracellular. L-Phenylalanine:2-oxoglutarate aminotransferase (EC 2.6.1.1, 2.6.1.24, 2.6.1.42, 2.6.1.5, 2.6.1.57, 2.6.1.58, 2.6.1.60, 2.6.1.7, 2.6.1.9), encoded by ST548_p4759 or ST548_p7859.
- pyruvate + L-phenylalanine ⇌ keto-phenylpyruvate + L-alanine zwitterion in the intracellular. L-phenylalanine:pyruvate aminotransferase (EC 2.6.1.58), encoded by ST548_p4759 or ST548_p7859.
- H(+) + NH4(+) + 1-methylpyrrolinium + hydrogen peroxide ⇌ H(+) + N-methylputrescinium(2+) + dioxygen in the intracellular. primary-amine oxidase (EC 1.4.3.21, 1.4.3.6), encoded by ST548_p7283.
- H(+) + H2O + dioxygen + cadaverine ⇌ H(+) + NH4(+) + hydrogen peroxide + 5-aminopentanal in the intracellular. primary-amine oxidase (EC 1.4.3.21), encoded by ST548_p7283.

Genes: ST548_p4759, ST548_p7859, ST548_p7283

Subsystem: Tropane, piperidine and pyridine alkaloid biosynthesis